Urea cycle/amino group metabolism in an organism that the file does not name
Subsystem of Published model iYO844, a genome-scale metabolic model of an organism that the file does not name. It holds 1 reaction and 1 gene.
The model file names no subsystems; reactions are grouped by the subsystem or pathway that their identifiers have in BiGG, VMH, KEGG or MetaCyc, so a group may be only a fragment of its pathway.

reaction | equation | compartment | EC | gene rule | PMID
arginase | arg-L + h2o → orn-L + urea | cytoplasm | 3.5.3.1 | BG10932 | -